Nicotinate and nicotinamide metabolism - Amycolatopsis sp. TNS106
KEGG pathway amys00760
Organism: Amycolatopsis sp. TNS106 (Prokaryotes > Bacteria > Actinomycetota > Amycolatopsis)
The steps and any description are KEGG's general ones. This genome's genes are matched to them by orthology.
Only part of this genome's gene assignments is listed here.
Class: Metabolism > Metabolism of cofactors and vitamins

Reactions:
  Quinolinate => Nicotinate D-ribonucleotide. Nicotinate D-ribonucleotide + Diphosphate + CO2 <=> Quinolinate + 5-Phospho-alpha-D-ribose 1-diphosphate (R03348, EC 2.4.2.19). Catalysed by nicotinate-nucleotide pyrophosphorylase (carboxylating): CVV72_00130.
  Succinate semialdehyde => Succinate. Succinate semialdehyde + NAD+ + H2O <=> Succinate + NADH + H+ (R00713, EC 1.2.1.16). Catalysed by succinate-semialdehyde dehydrogenase / glutarate-semialdehyde dehydrogenase: gabD2 (CVV72_12745), gabD2 (CVV72_16920), CVV72_36045.
  Succinate semialdehyde => Succinate. Succinate semialdehyde + NADP+ + H2O <=> Succinate + NADPH + H+ (R00714, EC 1.2.1.16, 1.2.1.79). Catalysed by succinate-semialdehyde dehydrogenase / glutarate-semialdehyde dehydrogenase: gabD2, CVV72_36045.
  Nicotinate D-ribonucleotide => Nicotinate D-ribonucleoside. Nicotinate D-ribonucleotide + H2O <=> Nicotinate D-ribonucleoside + Orthophosphate (R03346, EC 3.1.3.5). Catalysed by 5'-nucleotidase: CVV72_33220.
  Deamino-NAD+ => Nicotinate D-ribonucleotide. Deamino-NAD+ + H2O <=> AMP + Nicotinate D-ribonucleotide (R03004, EC 3.6.1.22). Catalysed by NAD+ diphosphatase: CVV72_23215.
  NAD+ => Nicotinamide D-ribonucleotide. NAD+ + H2O <=> AMP + Nicotinamide D-ribonucleotide (R00103, EC 3.6.1.22). Catalysed by NAD+ diphosphatase: CVV72_23215.
  Nicotinamide D-ribonucleotide => Nicotinamide-beta-riboside. Nicotinamide D-ribonucleotide + H2O <=> Nicotinamide-beta-riboside + Orthophosphate (R02323, EC 3.1.3.5). Catalysed by 5'-nucleotidase: CVV72_33220.
